A KEGG organism pathway
Organism: Actinacidiphila bryophytorum (Prokaryotes > Bacteria > Actinomycetota > Actinacidiphila) (part 4 of 9)
Genes are placed on KEGG's reference pathway by orthology. The organism may not use every step.

[Reaction sequence 54 (genes listed for only part of it)]
2) 4-Methyl-2-oxopentanoate + Enzyme N6-(lipoyl)lysine => [Dihydrolipoyllysine-residue (2-methylpropanoyl)transferase] S-(3-methylbutanoyl)dihydrolipoyllysine. 4-Methyl-2-oxopentanoate + Thiamin diphosphate <=> 3-Methyl-1-hydroxybutyl-ThPP + CO2 (R07601, EC 1.2.4.4). Catalysed by 2-oxoisovalerate dehydrogenase E1 component subunit alpha: pdhA (NYE86_00335), pdhA (NYE86_00450); 2-oxoisovalerate dehydrogenase E1 component subunit beta: NYE86_00340, NYE86_00455. Then: 3-Methyl-1-hydroxybutyl-ThPP + Enzyme N6-(lipoyl)lysine <=> [Dihydrolipoyllysine-residue (2-methylpropanoyl)transferase] S-(3-methylbutanoyl)dihydrolipoyllysine + Thiamin diphosphate (R07602, EC 1.2.4.4). Catalysed by 2-oxoisovalerate dehydrogenase E1 component subunit alpha: pdhA; 2-oxoisovalerate dehydrogenase E1 component subunit beta: NYE86_00340, NYE86_00455.
3) [Dihydrolipoyllysine-residue (2-methylpropanoyl)transferase] S-(3-methylbutanoyl)dihydrolipoyllysine <=> 3-Methylbutanoyl-CoA + Enzyme N6-(dihydrolipoyl)lysine. Reaction R04097. No gene is listed for this step.
4) Enzyme N6-(dihydrolipoyl)lysine <=> Enzyme N6-(lipoyl)lysine. Reaction R07618 (lpdA), as in step 6 of reaction sequence 2.
5) From the product of step 3: 3-Methylbutanoyl-CoA <=> 3-Methylcrotonyl-CoA. 3-Methylbutanoyl-CoA + FAD <=> 3-Methylcrotonyl-CoA + FADH2 (R04095, EC 1.3.8.7). Catalysed by acyl-CoA dehydrogenase: NYE86_10985.
6) 3-Methylcrotonyl-CoA <=> 3-Methylglutaconyl-CoA. ATP + 3-Methylcrotonyl-CoA + HCO3- <=> ADP + Orthophosphate + 3-Methylglutaconyl-CoA (R04138, EC 6.4.1.4). Catalysed by 3-methylcrotonyl-CoA carboxylase alpha subunit: NYE86_06040; 3-methylcrotonyl-CoA carboxylase beta subunit: NYE86_06045.
7) 3-Methylglutaconyl-CoA <=> (S)-3-Hydroxy-3-methylglutaryl-CoA. Reaction R02085. No gene is listed for this step.
8) (S)-3-Hydroxy-3-methylglutaryl-CoA <=> Acetoacetate. (S)-3-Hydroxy-3-methylglutaryl-CoA <=> Acetyl-CoA + Acetoacetate (R01360, EC 4.1.3.4). Catalysed by hydroxymethylglutaryl-CoA lyase: NYE86_06035.

[Reaction sequence 55 (genes listed for only part of it)]
1) Chorismate <=> 2-Amino-2-deoxyisochorismate. 2-Amino-2-deoxyisochorismate + L-Glutamate <=> Chorismate + L-Glutamine (R08956, EC 2.6.1.86). Catalysed by 2-amino-4-deoxychorismate synthase: NYE86_09305, NYE86_21260, NYE86_22020.
2) 2-Amino-2-deoxyisochorismate <=> (5S,6S)-6-Amino-5-hydroxycyclohexa-1,3-diene-1-carboxylate. 2-Amino-2-deoxyisochorismate + H2O <=> (5S,6S)-6-Amino-5-hydroxycyclohexa-1,3-diene-1-carboxylate + Pyruvate (R11463, EC 3.3.2.15). Catalysed by trans-2,3-dihydro-3-hydroxyanthranilic acid synthase: NYE86_21255.
3) (5S,6S)-6-Amino-5-hydroxycyclohexa-1,3-diene-1-carboxylate <=> (1R,6S)-6-Amino-5-oxocyclohex-2-ene-1-carboxylate (R09707, EC 5.3.3.17). Catalysed by trans-2,3-dihydro-3-hydroxyanthranilate isomerase: NYE86_22010.
4) (1R,6S)-6-Amino-5-oxocyclohex-2-ene-1-carboxylate <=> (1R,5aS,6R)-4a-Hydroxy-1,4,4a,5,5a,6,9,10a-octahydrophenazine-1,6-dicarboxylate. 2 (1R,6S)-6-Amino-5-oxocyclohex-2-ene-1-carboxylate <=> (1R,5aS,6R)-4a-Hydroxy-1,4,4a,5,5a,6,9,10a-octahydrophenazine-1,6-dicarboxylate + H2O (R11568). Catalysed by phenazine biosynthesis protein: NYE86_22025.
5) (1R,5aS,6R)-4a-Hydroxy-1,4,4a,5,5a,6,9,10a-octahydrophenazine-1,6-dicarboxylate <=> (1R,6R)-1,4,5,5a,6,9-Hexahydrophenazine-1,6-dicarboxylate. (1R,5aS,6R)-4a-Hydroxy-1,4,4a,5,5a,6,9,10a-octahydrophenazine-1,6-dicarboxylate <=> (1R,6R)-1,4,5,5a,6,9-Hexahydrophenazine-1,6-dicarboxylate + H2O (R11569). Catalysed by phenazine biosynthesis protein: NYE86_22025.
6) (1R,6R)-1,4,5,5a,6,9-Hexahydrophenazine-1,6-dicarboxylate <=> (1R,10aS)-1,4,10,10a-Tetrahydrophenazine-1-carboxylate. (1R,6R)-1,4,5,5a,6,9-Hexahydrophenazine-1,6-dicarboxylate + Oxygen <=> (1R,10aS)-1,4,10,10a-Tetrahydrophenazine-1-carboxylate + Hydrogen peroxide + CO2 (R11570). Non-enzymatic.
7) (1R,10aS)-1,4,10,10a-Tetrahydrophenazine-1-carboxylate <=> (10aS)-10,10a-Dihydrophenazine-1-carboxylate. (1R,10aS)-1,4,10,10a-Tetrahydrophenazine-1-carboxylate + Oxygen <=> (10aS)-10,10a-Dihydrophenazine-1-carboxylate + Hydrogen peroxide (R11491, EC 1.10.3.16). Catalysed by dihydrophenazinedicarboxylate synthase: phzG (NYE86_22005).
8) (10aS)-10,10a-Dihydrophenazine-1-carboxylate <=> 5,10-Dihydrophenazine-1-carboxylate (R11576). Non-enzymatic.
9) 5,10-Dihydrophenazine-1-carboxylate <=> Phenazine-1-carboxylate. 5,10-Dihydrophenazine-1-carboxylate + Oxygen <=> Phenazine-1-carboxylate + Hydrogen peroxide (R11577). Non-enzymatic.
10) Phenazine-1-carboxylate <=> 5-Methylphenazine-1-carboxylate. S-Adenosyl-L-methionine + Phenazine-1-carboxylate + H+ <=> S-Adenosyl-L-homocysteine + 5-Methylphenazine-1-carboxylate (R11533, EC 2.1.1.327). Catalysed by phenazine-1-carboxylate N-methyltransferase: NYE86_22030.
11) 5-Methylphenazine-1-carboxylate <=> Pyocyanine. Reaction R11346. No gene is listed for this step.

[Reaction sequence 56 (genes listed for only part of it)]
1) Phenylacetic acid <=> Phenylacetyl-CoA. ATP + Phenylacetic acid + CoA <=> AMP + Diphosphate + Phenylacetyl-CoA (R02539, EC 6.2.1.30). Catalysed by phenylacetate-CoA ligase: paaF (NYE86_19865).
2) Phenylacetyl-CoA <=> 2-(1,2-Epoxy-1,2-dihydrophenyl)acetyl-CoA. Phenylacetyl-CoA + Oxygen + NADPH + H+ <=> 2-(1,2-Epoxy-1,2-dihydrophenyl)acetyl-CoA + H2O + NADP+ (R09838, EC 1.14.13.149). Catalysed by ring-1,2-phenylacetyl-CoA epoxidase subunit PaaA: paaA (NYE86_19855); ring-1,2-phenylacetyl-CoA epoxidase subunit PaaB: paaB (NYE86_19850); ring-1,2-phenylacetyl-CoA epoxidase subunit PaaC: paaC (NYE86_19845); ring-1,2-phenylacetyl-CoA epoxidase subunit PaaD: paaJ (NYE86_19840); ring-1,2-phenylacetyl-CoA epoxidase subunit PaaE: paaK (NYE86_19835).
3) 2-(1,2-Epoxy-1,2-dihydrophenyl)acetyl-CoA <=> 2-Oxepin-2(3H)-ylideneacetyl-CoA (R09837, EC 5.3.3.18). Catalysed by 2-(1,2-epoxy-1,2-dihydrophenyl)acetyl-CoA isomerase: NYE86_29405.
4) 2-Oxepin-2(3H)-ylideneacetyl-CoA <=> 3-Oxo-5,6-dehydrosuberyl-CoA semialdehyde. Reaction R09836. No gene is listed for this step.
5) 3-Oxo-5,6-dehydrosuberyl-CoA semialdehyde <=> 3-Oxo-5,6-dehydrosuberyl-CoA. Reaction R09820. No gene is listed for this step.
6) 3-Oxo-5,6-dehydrosuberyl-CoA <=> 5-Carboxy-2-pentenoyl-CoA. 3-Oxo-5,6-dehydrosuberyl-CoA + CoA <=> 5-Carboxy-2-pentenoyl-CoA + Acetyl-CoA (R09839, EC 2.3.1.223). Catalysed by 2-(1,2-epoxy-1,2-dihydrophenyl)acetyl-CoA isomerase: NYE86_29405.
7) 5-Carboxy-2-pentenoyl-CoA <=> (3S)-3-Hydroxyadipyl-CoA. 5-Carboxy-2-pentenoyl-CoA + H2O <=> (3S)-3-Hydroxyadipyl-CoA (R06942, EC 4.2.1.17). Catalysed by enoyl-CoA hydratase: NYE86_27480; 3-hydroxyacyl-CoA dehydrogenase / enoyl-CoA hydratase / 3-hydroxybutyryl-CoA epimerase: NYE86_13785.
8) (3S)-3-Hydroxyadipyl-CoA <=> 3-Oxoadipyl-CoA. (3S)-3-Hydroxyadipyl-CoA + NAD+ <=> 3-Oxoadipyl-CoA + NADH + H+ (R06941, EC 1.1.1.157, 1.1.1.35). Catalysed by 3-hydroxybutyryl-CoA dehydrogenase: NYE86_00310, NYE86_11830, NYE86_24185, NYE86_27825; 3-hydroxyacyl-CoA dehydrogenase / enoyl-CoA hydratase / 3-hydroxybutyryl-CoA epimerase: NYE86_13785.
9) 3-Oxoadipyl-CoA <=> Succinyl-CoA. Succinyl-CoA + Acetyl-CoA <=> CoA + 3-Oxoadipyl-CoA (R00829, EC 2.3.1.16). Catalysed by acetyl-CoA acyltransferase: NYE86_25215.

[Reaction sequence 57 (genes listed for only part of it)]
1) Phosphoenolpyruvate + D-Erythrose 4-phosphate <=> 2-Dehydro-3-deoxy-D-arabino-heptonate 7-phosphate. Phosphoenolpyruvate + D-Erythrose 4-phosphate + H2O <=> 2-Dehydro-3-deoxy-D-arabino-heptonate 7-phosphate + Orthophosphate (R01826, EC 2.5.1.54). Catalysed by 3-deoxy-7-phosphoheptulonate synthase: NYE86_09315.
2) 2-Dehydro-3-deoxy-D-arabino-heptonate 7-phosphate <=> 3-Dehydroquinate. 2-Dehydro-3-deoxy-D-arabino-heptonate 7-phosphate <=> 3-Dehydroquinate + Orthophosphate (R03083, EC 4.2.3.4). Catalysed by 3-dehydroquinate synthase: aroB (NYE86_12350).
3) 3-Dehydroquinate <=> 3-Dehydroshikimate. 3-Dehydroquinate <=> 3-Dehydroshikimate + H2O (R03084, EC 4.2.1.10). Catalysed by 3-dehydroquinate dehydratase II: aroQ (NYE86_12355).
4) 3-Dehydroshikimate <=> Shikimate. Reaction R02413. No gene is listed for this step.
5) Shikimate <=> Shikimate 3-phosphate. ATP + Shikimate <=> ADP + Shikimate 3-phosphate (R02412, EC 2.7.1.71). Catalysed by shikimate kinase: NYE86_12345.
6) Shikimate 3-phosphate <=> 5-O-(1-Carboxyvinyl)-3-phosphoshikimate. Phosphoenolpyruvate + Shikimate 3-phosphate <=> Orthophosphate + 5-O-(1-Carboxyvinyl)-3-phosphoshikimate (R03460, EC 2.5.1.19). Catalysed by 3-phosphoshikimate 1-carboxyvinyltransferase: aroA (NYE86_24470), aroA (NYE86_29030).
7) 5-O-(1-Carboxyvinyl)-3-phosphoshikimate <=> Chorismate. 5-O-(1-Carboxyvinyl)-3-phosphoshikimate <=> Chorismate + Orthophosphate (R01714, EC 4.2.3.5). Catalysed by chorismate synthase: aroC (NYE86_12340).

[Reaction sequence 58]
1) Chorismate <=> Anthranilate. Chorismate + Ammonia <=> Anthranilate + Pyruvate + H2O (R00985, EC 4.1.3.27). Catalysed by anthranilate synthase component I: NYE86_09680. Alternatively: Chorismate + L-Glutamine <=> Anthranilate + Pyruvate + L-Glutamate (R00986, EC 4.1.3.27). Catalysed by anthranilate synthase component I: NYE86_09680.
2) Anthranilate <=> N-(5-Phospho-D-ribosyl)anthranilate. N-(5-Phospho-D-ribosyl)anthranilate + Diphosphate <=> Anthranilate + 5-Phospho-alpha-D-ribose 1-diphosphate (R01073, EC 2.4.2.18). Catalysed by anthranilate phosphoribosyltransferase: trpD (NYE86_09170).
3) N-(5-Phospho-D-ribosyl)anthranilate <=> 1-(2-Carboxyphenylamino)-1-deoxy-D-ribulose 5-phosphate (R03509, EC 5.3.1.24). Catalysed by phosphoribosyl isomerase A: priA.
4) 1-(2-Carboxyphenylamino)-1-deoxy-D-ribulose 5-phosphate <=> Indoleglycerol phosphate. 1-(2-Carboxyphenylamino)-1-deoxy-D-ribulose 5-phosphate <=> Indoleglycerol phosphate + CO2 + H2O (R03508, EC 4.1.1.48). Catalysed by indole-3-glycerol phosphate synthase: trpC (NYE86_09705).
5) Indoleglycerol phosphate <=> L-Tryptophan. L-Serine + Indoleglycerol phosphate <=> L-Tryptophan + D-Glyceraldehyde 3-phosphate + H2O (R02722, EC 4.2.1.20). Catalysed by tryptophan synthase alpha chain: trpA (NYE86_09715); tryptophan synthase beta chain: trpB (NYE86_09710).

[Reaction sequence 59 (genes listed for only part of it)]
1) Glycine <=> L-Serine. 5,10-Methylenetetrahydrofolate + Glycine + H2O <=> Tetrahydrofolate + L-Serine (R00945, EC 2.1.2.1). Catalysed by glycine hydroxymethyltransferase: NYE86_13625, NYE86_27385.
2) L-Serine <=> Hydroxypyruvate. Reaction R00588. No gene is listed for this step.
3) Hydroxypyruvate <=> D-Glycerate. Reaction R01388. No gene is listed for this step.
4) D-Glycerate <=> 2-Phospho-D-glycerate. D-Glycerate + ATP <=> 2-Phospho-D-glycerate + ADP (R08572, EC 2.7.1.165). Catalysed by glycerate 2-kinase: NYE86_24225.
5) 2-Phospho-D-glycerate <=> Phosphoenolpyruvate. Reaction R00658 (eno), as in step 9 of reaction sequence 6.
6) Phosphoenolpyruvate <=> Oxaloacetate. Reaction R00345 (ppc), as in step 3 of reaction sequence 47.
7) Oxaloacetate <=> (S)-Malate. Reaction R00342 (NYE86_30850), as in step 10 of reaction sequence 2.
8) (S)-Malate <=> L-Malyl-CoA. Reaction R01256. No gene is listed for this step.
9) L-Malyl-CoA <=> Glyoxylate. L-Malyl-CoA <=> Acetyl-CoA + Glyoxylate (R00473, EC 4.1.3.24). Catalysed by malyl-CoA/(S)-citramalyl-CoA lyase: NYE86_27165.
10) Glyoxylate <=> Glycine. Reaction R00588. No gene is listed for this step.

[Reaction sequence 60]
1) L-Glutamine <=> Carbamoyl phosphate. Reaction R00575 (carB, NYE86_12415), as in step 2 of reaction sequence 20.
2) Carbamoyl phosphate <=> N-Carbamoyl-L-aspartate. Carbamoyl phosphate + L-Aspartate <=> Orthophosphate + N-Carbamoyl-L-aspartate (R01397, EC 2.1.3.2). Catalysed by aspartate carbamoyltransferase catalytic subunit: NYE86_12400.
3) N-Carbamoyl-L-aspartate <=> (S)-Dihydroorotate. (S)-Dihydroorotate + H2O <=> N-Carbamoyl-L-aspartate (R01993, EC 3.5.2.3). Catalysed by dihydroorotase: NYE86_12405.
4) (S)-Dihydroorotate <=> Orotate. (S)-Dihydroorotate + Quinone <=> Orotate + Hydroquinone (R01868, EC 1.3.5.2). Catalysed by dihydroorotate dehydrogenase: NYE86_12425.
5) Orotate + 5-Phospho-alpha-D-ribose 1-diphosphate <=> Orotidine 5'-phosphate. Orotidine 5'-phosphate + Diphosphate <=> Orotate + 5-Phospho-alpha-D-ribose 1-diphosphate (R01870, EC 2.4.2.10). Catalysed by orotate phosphoribosyltransferase: pyrE (NYE86_33945).
6) Orotidine 5'-phosphate <=> UMP. Orotidine 5'-phosphate <=> UMP + CO2 (R00965, EC 4.1.1.23). Catalysed by orotidine-5'-phosphate decarboxylase: pyrF (NYE86_12430).

[Reaction sequence 61]
1) 5-Amino-6-(1-D-ribitylamino)uracil <=> 5-Amino-5-(4-hydroxybenzyl)-6-(D-ribitylimino)-5,6-dihydrouracil. 5-Amino-6-(1-D-ribitylamino)uracil + L-Tyrosine + S-Adenosyl-L-methionine <=> 5-Amino-5-(4-hydroxybenzyl)-6-(D-ribitylimino)-5,6-dihydrouracil + Iminoglycine + L-Methionine + 5'-Deoxyadenosine (R12161, EC 2.5.1.147). Catalysed by FO synthase: NYE86_04115.
2) 5-Amino-5-(4-hydroxybenzyl)-6-(D-ribitylimino)-5,6-dihydrouracil <=> 7,8-Didemethyl-8-hydroxy-5-deazariboflavin. 5-Amino-5-(4-hydroxybenzyl)-6-(D-ribitylimino)-5,6-dihydrouracil + S-Adenosyl-L-methionine <=> 7,8-Didemethyl-8-hydroxy-5-deazariboflavin + Ammonia + L-Methionine + 5'-Deoxyadenosine (R12162, EC 4.3.1.32). Catalysed by FO synthase: NYE86_04115.
3) New starting compound: (2S)-2-Phospholactate <=> (2S)-Lactyl-2-diphospho-5'-guanosine. (2S)-2-Phospholactate + GTP <=> (2S)-Lactyl-2-diphospho-5'-guanosine + Diphosphate (R09397, EC 2.7.7.68). Catalysed by 2-phospho-L-lactate/phosphoenolpyruvate guanylyltransferase: cofC (NYE86_27045).
4) (2S)-Lactyl-2-diphospho-5'-guanosine + 7,8-Didemethyl-8-hydroxy-5-deazariboflavin <=> Coenzyme F420-0. 7,8-Didemethyl-8-hydroxy-5-deazariboflavin + (2S)-Lactyl-2-diphospho-5'-guanosine <=> Coenzyme F420-0 + GMP (R09398, EC 2.7.8.28). Catalysed by LPPG:FO 2-phospho-L-lactate transferase: cofD (NYE86_05090).
5) Coenzyme F420-0 <=> Coenzyme F420-1. Coenzyme F420-0 + GTP + L-Glutamate <=> Coenzyme F420-1 + GDP + Orthophosphate (R09399, EC 6.3.2.31). Catalysed by dehydro coenzyme F420 reductase / coenzyme F420-0:L-glutamate ligase / coenzyme F420-1:gamma-L-glutamate ligase: NYE86_05085.
6) Coenzyme F420-1 <=> Coenzyme F420. Coenzyme F420-1 + GTP + L-Glutamate <=> Coenzyme F420 + GDP + Orthophosphate (R09400, EC 6.3.2.34). Catalysed by dehydro coenzyme F420 reductase / coenzyme F420-0:L-glutamate ligase / coenzyme F420-1:gamma-L-glutamate ligase: NYE86_05085.

[Reaction sequence 62 (genes listed for only part of it)]
1) Cob(II)yrinate a,c diamide <=> Adenosyl cobyrinate a,c diamide. 2 ATP + 2 Cob(II)yrinate a,c diamide + [Reduced NADPH---hemoprotein reductase] <=> 2 Triphosphate + 2 Adenosyl cobyrinate a,c diamide + [Oxidized NADPH---hemoprotein reductase] (R12184, EC 2.5.1.17). Catalysed by cob(I)alamin adenosyltransferase: NYE86_27830; cob(I)alamin adenosyltransferase: cobO (NYE86_10245).
2) Adenosyl cobyrinate a,c diamide <=> Adenosyl cobyrinate hexaamide. Adenosyl cobyrinate a,c diamide + 4 L-Glutamine + 4 ATP + 4 H2O <=> Adenosyl cobyrinate hexaamide + 4 L-Glutamate + 4 Orthophosphate + 4 ADP (R05225, EC 6.3.5.10). Catalysed by adenosylcobyric acid synthase: NYE86_10260.
3) Adenosyl cobyrinate hexaamide <=> Adenosyl cobinamide. Reaction R07302. No gene is listed for this step.
4) Adenosyl cobinamide <=> Adenosyl cobinamide phosphate. Adenosyl cobinamide + ATP <=> Adenosyl cobinamide phosphate + ADP (R05221, EC 2.7.1.156). Catalysed by adenosylcobinamide kinase / adenosylcobinamide-phosphate guanylyltransferase: NYE86_09050. Alternatively: Adenosyl cobinamide + GTP <=> Adenosyl cobinamide phosphate + GDP (R06558, EC 2.7.1.156). Catalysed by adenosylcobinamide kinase / adenosylcobinamide-phosphate guanylyltransferase: NYE86_09050.
5) Adenosyl cobinamide phosphate <=> Adenosine-GDP-cobinamide. Adenosyl cobinamide phosphate + GTP <=> Adenosine-GDP-cobinamide + Diphosphate (R05222, EC 2.7.7.62). Catalysed by adenosylcobinamide kinase / adenosylcobinamide-phosphate guanylyltransferase: NYE86_09050.
6) New starting compound: Dimethylbenzimidazole <=> N1-(5-Phospho-alpha-D-ribosyl)-5,6-dimethylbenzimidazole. Nicotinate D-ribonucleotide + Dimethylbenzimidazole <=> Nicotinate + N1-(5-Phospho-alpha-D-ribosyl)-5,6-dimethylbenzimidazole + H+ (R04148, EC 2.4.2.21). Catalysed by nicotinate-nucleotide--dimethylbenzimidazole phosphoribosyltransferase: NYE86_09045, cobT (NYE86_12010).
7) N1-(5-Phospho-alpha-D-ribosyl)-5,6-dimethylbenzimidazole <=> alpha-Ribazole. Reaction R04594. No gene is listed for this step.
8) Adenosine-GDP-cobinamide + alpha-Ribazole <=> Cobamide coenzyme. Reaction R05223. No gene is listed for this step.

[Reaction sequence 63 (genes listed for only part of it)]
1) Sulfur-carrier protein <=> Adenylyl-[sulfur-carrier protein]. Reaction R07459. No gene is listed for this step.
2) Adenylyl-[sulfur-carrier protein] <=> Thiocarboxy-[sulfur-carrier protein]. Reaction R07461. No gene is listed for this step.
3) New starting compound: Glycine <=> Iminoglycine. Glycine + Oxygen <=> Iminoglycine + Hydrogen peroxide (R07463, EC 1.4.3.19). Catalysed by glycine oxidase: thiO (NYE86_09350).
4) 1-Deoxy-D-xylulose 5-phosphate + Iminoglycine + Thiocarboxy-[sulfur-carrier protein] <=> 2-[(2R,5Z)-2-Carboxy-4-methylthiazol-5(2H)-ylidene]ethyl phosphate. 1-Deoxy-D-xylulose 5-phosphate + Iminoglycine + Thiocarboxy-[sulfur-carrier protein] <=> 2-[(2R,5Z)-2-Carboxy-4-methylthiazol-5(2H)-ylidene]ethyl phosphate + Sulfur-carrier protein + 2 H2O (R10247, EC 2.8.1.10). Catalysed by thiazole synthase: NYE86_09340.
5) 2-[(2R,5Z)-2-Carboxy-4-methylthiazol-5(2H)-ylidene]ethyl phosphate <=> 2-(2-Carboxy-4-methylthiazol-5-yl)ethyl phosphate. Reaction R09977. No gene is listed for this step.
6) New starting compound: Aminoimidazole ribotide <=> 4-Amino-2-methyl-5-(phosphooxymethyl)pyrimidine. Aminoimidazole ribotide + S-Adenosyl-L-methionine <=> 4-Amino-2-methyl-5-(phosphooxymethyl)pyrimidine + 5'-Deoxyadenosine + L-Methionine + Formate + CO (R03472, EC 4.1.99.17). Catalysed by phosphomethylpyrimidine synthase: thiC (NYE86_35795).
7) 4-Amino-2-methyl-5-(phosphooxymethyl)pyrimidine <=> 4-Amino-5-hydroxymethyl-2-methylpyrimidine diphosphate. ATP + 4-Amino-2-methyl-5-(phosphooxymethyl)pyrimidine <=> ADP + 4-Amino-5-hydroxymethyl-2-methylpyrimidine diphosphate (R04509, EC 2.7.4.7). Catalysed by hydroxymethylpyrimidine/phosphomethylpyrimidine kinase: thiD (NYE86_27010).
8) 4-Amino-5-hydroxymethyl-2-methylpyrimidine diphosphate + 2-(2-Carboxy-4-methylthiazol-5-yl)ethyl phosphate <=> Thiamin monophosphate. 4-Amino-5-hydroxymethyl-2-methylpyrimidine diphosphate + 2-(2-Carboxy-4-methylthiazol-5-yl)ethyl phosphate <=> Thiamin monophosphate + Diphosphate + CO2 (R10712, EC 2.5.1.3). Catalysed by thiamine-phosphate pyrophosphorylase: thiE (NYE86_09365).
9) Thiamin monophosphate <=> Thiamin diphosphate. ATP + Thiamin monophosphate <=> ADP + Thiamin diphosphate (R00617, EC 2.7.4.16). Catalysed by thiamine-monophosphate kinase: NYE86_27015.

[Reaction sequence 64 (genes listed for only part of it)]
1) D-Glucose 1-phosphate <=> ADP-glucose. ATP + D-Glucose 1-phosphate <=> Diphosphate + ADP-glucose (R00948, EC 2.7.7.27). Catalysed by glucose-1-phosphate adenylyltransferase: glgC (NYE86_13220).
2) ADP-glucose <=> Amylose. Reaction R02421. No gene is listed for this step.
3) Amylose <=> Starch (R02110, EC 2.4.1.18). Catalysed by 1,4-alpha-glucan branching enzyme: glgB (NYE86_11200), glgB (NYE86_27585).
4) Starch <=> Maltodextrin. Starch + n H2O <=> (n+1) Maltodextrin (R11261, EC 3.2.1.68). Catalysed by isoamylase: glgX (NYE86_11070), glgX (NYE86_22375), glgX (NYE86_25070), glgX (NYE86_27520).
5) Maltodextrin <=> 1-alpha-D-[(1->4)-alpha-D-Glucosyl](n-1)-alpha-D-glucopyranoside (R01824, EC 5.4.99.15). Catalysed by (1->4)-alpha-D-glucan 1-alpha-D-glucosylmutase: treY (NYE86_25075).
6) 1-alpha-D-[(1->4)-alpha-D-Glucosyl](n-1)-alpha-D-glucopyranoside <=> alpha,alpha-Trehalose. 1-alpha-D-[(1->4)-alpha-D-Glucosyl](n-1)-alpha-D-glucopyranoside + H2O <=> alpha,alpha-Trehalose + Maltodextrin (R11256, EC 3.2.1.141). Catalysed by maltooligosyltrehalose trehalohydrolase: treZ (NYE86_25110).

[Reaction sequence 65 (genes listed for only part of it)]
1) L-Tryptophan <=> L-Formylkynurenine. L-Tryptophan + Oxygen <=> L-Formylkynurenine (R00678, EC 1.13.11.11). Catalysed by tryptophan 2,3-dioxygenase: NYE86_33925.
2) L-Formylkynurenine <=> L-Kynurenine. Reaction R01959. No gene is listed for this step.
3) L-Kynurenine <=> 3-Hydroxy-L-kynurenine. Reaction R01960. No gene is listed for this step.
4) 3-Hydroxy-L-kynurenine <=> 3-Hydroxyanthranilate. 3-Hydroxy-L-kynurenine + H2O <=> 3-Hydroxyanthranilate + L-Alanine (R02668, EC 3.7.1.3). Catalysed by kynureninase: kynU (NYE86_33920).
5) 3-Hydroxyanthranilate <=> 2-Amino-3-carboxymuconate semialdehyde. Reaction R02665. No gene is listed for this step.
6) 2-Amino-3-carboxymuconate semialdehyde <=> Quinolinate. Quinolinate + H2O <=> 2-Amino-3-carboxymuconate semialdehyde (R04293). Non-enzymatic.
7) Quinolinate <=> Nicotinate D-ribonucleotide. Reaction R03348 (nadC), as in step 3 of reaction sequence 24.
8) Nicotinate D-ribonucleotide <=> Deamino-NAD+. Reaction R03005 (nadD), as in step 4 of reaction sequence 24.
9) Deamino-NAD+ <=> NAD+. Reaction R00257 (NYE86_08650), as in step 5 of reaction sequence 24.

[Reaction sequence 66 (genes listed for only part of it)]
1) Uracil <=> 5,6-Dihydrouracil. Reaction R00978 or R00977. No gene is listed for this step.
2) 5,6-Dihydrouracil <=> 3-Ureidopropionate. 5,6-Dihydrouracil + H2O <=> 3-Ureidopropionate (R02269, EC 3.5.2.2). Catalysed by dihydropyrimidinase: hydA (NYE86_24255).
3) 3-Ureidopropionate <=> beta-Alanine. 3-Ureidopropionate + H2O <=> beta-Alanine + CO2 + Ammonia (R00905, EC 3.5.1.6). Catalysed by beta-ureidopropionase: NYE86_24265; beta-ureidopropionase / N-carbamoyl-L-amino-acid hydrolase: NYE86_04935.
4) New starting compound: Thymine <=> (R)-5,6-Dihydrothymine. Reaction R01415 or R11026. No gene is listed for this step.
5) (R)-5,6-Dihydrothymine <=> (R)-3-Ureidoisobutyrate. (R)-5,6-Dihydrothymine + H2O <=> (R)-3-Ureidoisobutyrate (R03055, EC 3.5.2.2). Catalysed by dihydropyrimidinase: hydA.
6) (R)-3-Ureidoisobutyrate <=> (R)-3-Amino-2-methylpropanoate. (R)-3-Ureidoisobutyrate + H2O <=> (R)-3-Amino-2-methylpropanoate + CO2 + Ammonia (R04666, EC 3.5.1.6). Catalysed by beta-ureidopropionase: NYE86_24265; beta-ureidopropionase / N-carbamoyl-L-amino-acid hydrolase: NYE86_04935.

[Reaction sequence 67 (genes listed for only part of it)]
1) L-Tyrosine <=> 3-(4-Hydroxyphenyl)pyruvate. L-Tyrosine + 2-Oxoglutarate <=> 3-(4-Hydroxyphenyl)pyruvate + L-Glutamate (R00734, EC 2.6.1.1, 2.6.1.9). Catalysed by aspartate aminotransferase: NYE86_31620; histidinol-phosphate aminotransferase: NYE86_09615, cobC, hisC.
2) 3-(4-Hydroxyphenyl)pyruvate <=> Homogentisate. 3-(4-Hydroxyphenyl)pyruvate + Oxygen <=> Homogentisate + CO2 (R02521, EC 1.13.11.27). Catalysed by 4-hydroxyphenylpyruvate dioxygenase: hppD (NYE86_05570).
3) Homogentisate <=> 4-Maleylacetoacetate. Homogentisate + Oxygen <=> 4-Maleylacetoacetate (R02519, EC 1.13.11.5). Catalysed by homogentisate 1,2-dioxygenase: hmgA (NYE86_10875).
4) 4-Maleylacetoacetate <=> 4-Fumarylacetoacetate. Reaction R03181. No gene is listed for this step.
5) 4-Fumarylacetoacetate <=> Acetoacetate + Fumarate. Acetoacetate + Fumarate <=> 4-Fumarylacetoacetate + H2O (R01364, EC 3.7.1.2). Catalysed by fumarylacetoacetase: fahA (NYE86_11255).

[Reaction sequence 68 (genes listed for only part of it)]
1) L-Valine <=> 3-Methyl-2-oxobutanoic acid. Reaction R01214 (NYE86_12055, NYE86_27210), as in step 5 of reaction sequence 4.
2) 3-Methyl-2-oxobutanoic acid <=> 2-Dehydropantoate. 5,10-Methylenetetrahydrofolate + 3-Methyl-2-oxobutanoic acid + H2O <=> Tetrahydrofolate + 2-Dehydropantoate (R01226, EC 2.1.2.11). Catalysed by 3-methyl-2-oxobutanoate hydroxymethyltransferase: panB (NYE86_08625).
3) 2-Dehydropantoate <=> (R)-Pantoate. Reaction R02472. No gene is listed for this step.
4) New starting compound: L-Aspartate <=> beta-Alanine. L-Aspartate <=> beta-Alanine + CO2 (R00489, EC 4.1.1.11, 4.1.1.15). Catalysed by aspartate 1-decarboxylase: NYE86_04185; glutamate decarboxylase: NYE86_03385.
5) (R)-Pantoate + beta-Alanine <=> Pantothenate. ATP + (R)-Pantoate + beta-Alanine <=> AMP + Diphosphate + Pantothenate (R02473, EC 6.3.2.1). Catalysed by pantoate--beta-alanine ligase: panC (NYE86_32730).

[Reaction sequence 69 (genes listed for only part of it)]
1) Acetyl-CoA <=> Malonyl-CoA. ATP + Acetyl-CoA + HCO3- <=> ADP + Orthophosphate + Malonyl-CoA (R00742, EC 6.4.1.2). Catalysed by acetyl-CoA/propionyl-CoA/long-chain acyl-CoA carboxylase, biotin carboxylase, biotin carboxyl carrier protein: NYE86_30405.
2) Malonyl-CoA <=> Malonyl-[acyl-carrier protein]. Malonyl-CoA + Acyl-carrier protein <=> CoA + Malonyl-[acyl-carrier protein] (R01626, EC 2.3.1.39). Catalysed by [acyl-carrier-protein] S-malonyltransferase: NYE86_07685, fabD (NYE86_22995).
3) From the substrate of step 1: Acetyl-CoA <=> Acetyl-[acyl-carrier protein]. Reaction R01624. No gene is listed for this step.
4) Acetyl-[acyl-carrier protein] + Malonyl-[acyl-carrier protein] <=> Acetoacetyl-[acp]. Acetyl-[acyl-carrier protein] + Malonyl-[acyl-carrier protein] <=> Acetoacetyl-[acp] + CO2 + Acyl-carrier protein (R04355, EC 2.3.1.179). Catalysed by 3-oxoacyl-[acyl-carrier-protein] synthase II: NYE86_02855, NYE86_02865, fabF (NYE86_07670), NYE86_15510, NYE86_23010, NYE86_23015, NYE86_23020.
Alternative to steps 3-4: Acetyl-CoA + Malonyl-[acyl-carrier protein] <=> Acetoacetyl-[acp]. Acetyl-CoA + Malonyl-[acyl-carrier protein] <=> Acetoacetyl-[acp] + CoA + CO2 (R10707, EC 2.3.1.180). Catalysed by 3-oxoacyl-[acyl-carrier-protein] synthase III: NYE86_07680, NYE86_13455, NYE86_21245, NYE86_23025.

[Reaction sequence 70 (genes listed for only part of it)]
1) D-Gluconic acid <=> 2-Dehydro-3-deoxy-D-gluconate. Reaction R01538. No gene is listed for this step.
2) 2-Dehydro-3-deoxy-D-gluconate <=> 2-Dehydro-3-deoxy-6-phospho-D-gluconate. ATP + 2-Dehydro-3-deoxy-D-gluconate <=> ADP + 2-Dehydro-3-deoxy-6-phospho-D-gluconate (R01541, EC 2.7.1.45). Catalysed by 2-dehydro-3-deoxygluconokinase: NYE86_22865, NYE86_30085.
3) 2-Dehydro-3-deoxy-6-phospho-D-gluconate <=> D-Glyceraldehyde 3-phosphate + Pyruvate (R05605, EC 4.1.2.14). Catalysed by 2-dehydro-3-deoxyphosphogluconate aldolase / (4S)-4-hydroxy-2-oxoglutarate aldolase: eda (NYE86_08135), NYE86_24475.
4) D-Glyceraldehyde 3-phosphate <=> 3-Phospho-D-glyceroyl phosphate. Reaction R01061 (gap), as in step 6 of reaction sequence 6.
5) 3-Phospho-D-glyceroyl phosphate <=> 3-Phospho-D-glycerate. Reaction R01512 (NYE86_09955), as in step 7 of reaction sequence 6.

[Reaction sequence 71 (genes listed for only part of it)]
1) GTP <=> (8S)-3',8-Cyclo-7,8-dihydroguanosine 5'-triphosphate. GTP + S-Adenosyl-L-methionine + Reduced acceptor <=> (8S)-3',8-Cyclo-7,8-dihydroguanosine 5'-triphosphate + 5'-Deoxyadenosine + L-Methionine + Acceptor (R09394, EC 4.1.99.22). Catalysed by GTP 3',8-cyclase: moaA (NYE86_10395), NYE86_21205.
2) (8S)-3',8-Cyclo-7,8-dihydroguanosine 5'-triphosphate <=> Precursor Z. (8S)-3',8-Cyclo-7,8-dihydroguanosine 5'-triphosphate + H2O <=> Precursor Z + Diphosphate (R11372, EC 4.6.1.17). Catalysed by cyclic pyranopterin monophosphate synthase: moaC (NYE86_04400).
3) Precursor Z <=> Molybdopterin. Precursor Z + 2 Thiocarboxy-[sulfur-carrier protein] <=> Molybdopterin + 2 Sulfur-carrier protein (R09395, EC 2.8.1.12). Catalysed by molybdopterin synthase catalytic subunit: NYE86_29115.
4) Molybdopterin <=> Adenylated molybdopterin. Reaction R09726. No gene is listed for this step.
5) Adenylated molybdopterin <=> Molybdoenzyme molybdenum cofactor. Adenylated molybdopterin + Molybdate <=> Molybdoenzyme molybdenum cofactor + AMP + H2O (R09735, EC 2.10.1.1). Catalysed by molybdopterin molybdotransferase: NYE86_00360, NYE86_04395.

[Reaction sequence 72]
1) Chorismate <=> Prephenate (R01715, EC 5.4.99.5). Catalysed by chorismate mutase: NYE86_23865.
2) Prephenate <=> Phenylpyruvate. Prephenate <=> Phenylpyruvate + H2O + CO2 (R01373, EC 4.2.1.51). Catalysed by prephenate dehydratase: NYE86_20940, pheA (NYE86_35665).

Name of this pathway: Metabolic pathways - Actinacidiphila bryophytorum
KEGG pathway abry01100
